One subsystem of filtered-Reactions.tbl (DriesClose/Validation-PaRMMoSaHN), a genome-scale metabolic model of an organism or community that the file does not name: 3 reactions and 4 genes.

- H+ + NADH + Maleylacetate → NAD + 3-Oxoadipate in the cytosol. 3-oxoadipate:NAD+ oxidoreductase (EC 1.3.1.32), encoded by HFBJIN_04055 or HFBJIN_11770 or HFBJIN_13430 or HFBJIN_25270.
- H+ + NADPH + Maleylacetate → NADP + 3-Oxoadipate in the cytosol. 3-oxoadipate:NADP+ oxidoreductase (EC 1.3.1.32), encoded by HFBJIN_04055 or HFBJIN_11770 or HFBJIN_13430 or HFBJIN_25270.
- H+ + NADH + 5-Methylmaleylacetate → NAD + 2-Methyl-3-oxoadipate in the cytosol. maleylacetate reductase (EC 1.3.1.32), encoded by HFBJIN_04055 or HFBJIN_11770 or HFBJIN_13430 or HFBJIN_25270.

Genes: HFBJIN_04055, HFBJIN_11770, HFBJIN_13430, HFBJIN_25270

Subsystem: 3-chlorocatechol degradation I (ortho)